Carbon fixation in photosynthetic organisms - Chryseobacterium sp. POL2
KEGG pathway chrp00710
Organism: Chryseobacterium sp. POL2 (Prokaryotes > Bacteria > Bacteroidota > Chryseobacterium)
Derived from the reference map by orthology, which does not show that the pathway is active here.
Only part of this genome's gene assignments is listed here.
Class: Metabolism > Energy metabolism

Reductive pentose phosphate cycle (Calvin cycle) (module M00165, partly present)
1) CO2 + D-Ribulose 1,5-bisphosphate => 3-Phospho-D-glycerate. Reaction R00024.
2) 3-Phospho-D-glycerate => 3-Phospho-D-glyceroyl phosphate. Reaction R01512.
3) 3-Phospho-D-glyceroyl phosphate => D-Glyceraldehyde 3-phosphate. D-Glyceraldehyde 3-phosphate + Orthophosphate + NAD+ <=> 3-Phospho-D-glyceroyl phosphate + NADH + H+ (R01061, EC 1.2.1.12). Catalysed by glyceraldehyde 3-phosphate dehydrogenase (phosphorylating): gap (G6R40_03820).
4) D-Glyceraldehyde 3-phosphate <=> Glycerone phosphate (R01015, EC 5.3.1.1). Catalysed by triosephosphate isomerase (TIM): G6R40_14265.
5) D-Glyceraldehyde 3-phosphate + Glycerone phosphate => D-Fructose 1,6-bisphosphate. D-Fructose 1,6-bisphosphate <=> Glycerone phosphate + D-Glyceraldehyde 3-phosphate (R01068, EC 4.1.2.13). Catalysed by fructose-bisphosphate aldolase, class II: fbaA (G6R40_10110).
6) D-Fructose 1,6-bisphosphate => D-Fructose 6-phosphate. D-Fructose 1,6-bisphosphate + H2O <=> D-Fructose 6-phosphate + Orthophosphate (R00762, EC 3.1.3.11). Catalysed by fructose-1,6-bisphosphatase I: fbp (G6R40_06475).
7) D-Fructose 6-phosphate + D-Glyceraldehyde 3-phosphate <=> D-Erythrose 4-phosphate + D-Xylulose 5-phosphate (R01067, EC 2.2.1.1). Catalysed by transketolase: G6R40_13155.
8) D-Erythrose 4-phosphate + Glycerone phosphate => Sedoheptulose 1,7-bisphosphate. Sedoheptulose 1,7-bisphosphate <=> Glycerone phosphate + D-Erythrose 4-phosphate (R01829, EC 4.1.2.13). Catalysed by fructose-bisphosphate aldolase, class II: fbaA.
9) From the product of step 7: D-Erythrose 4-phosphate + D-Fructose 6-phosphate => Sedoheptulose 7-phosphate + D-Glyceraldehyde 3-phosphate. Sedoheptulose 7-phosphate + D-Glyceraldehyde 3-phosphate <=> D-Erythrose 4-phosphate + D-Fructose 6-phosphate (R08575, EC 2.2.1.2). Catalysed by transaldolase: fsa (G6R40_00360).
10) From the product of step 8: Sedoheptulose 1,7-bisphosphate => Sedoheptulose 7-phosphate. Reaction R01845.
11) Sedoheptulose 7-phosphate + D-Glyceraldehyde 3-phosphate <=> D-Ribose 5-phosphate + D-Xylulose 5-phosphate (R01641, EC 2.2.1.1). Catalysed by transketolase: G6R40_13155.
12) D-Ribose 5-phosphate <=> D-Ribulose 5-phosphate (R01056, EC 5.3.1.6). Catalysed by ribose 5-phosphate isomerase B: rpiB (G6R40_10290).
13) From the product of step 11: D-Xylulose 5-phosphate => D-Ribulose 5-phosphate. Reaction R01529.
14) D-Ribulose 5-phosphate => D-Ribulose 1,5-bisphosphate. Reaction R01523.

C4-dicarboxylic acid cycle, phosphoenolpyruvate carboxykinase type (module M00170, partly present)
1) Phosphoenolpyruvate => Oxaloacetate. Orthophosphate + Oxaloacetate <=> H2O + Phosphoenolpyruvate + CO2 (R00345, EC 4.1.1.31). Catalysed by phosphoenolpyruvate carboxylase: G6R40_04930.
2) Oxaloacetate <=> L-Aspartate. Reaction R00355.
3) L-Aspartate <=> Oxaloacetate. Reaction R00355.
4) Oxaloacetate => Phosphoenolpyruvate. ATP + Oxaloacetate <=> ADP + Phosphoenolpyruvate + CO2 (R00341, EC 4.1.1.49). Catalysed by phosphoenolpyruvate carboxykinase (ATP): pckA (G6R40_11210).
